One subsystem of Path2Models BMID000000140297, a genome-scale metabolic model of Oligotropha carboxidovorans (strain ATCC 49405 / DSM 1227 / OM5): 45 reactions and 64 genes.
The model assigns no subsystems; reactions are grouped by the KEGG pathway of their KEGG reaction, so a group may be only a fragment of its pathway. Arrows are two-way because the pipeline did not curate directions.

reaction | equation | compartment | EC | gene rule | PMID
Acetyl-CoA:acetyl-CoA C-acetyltransferase | CoA + acetoacetyl-CoA(4-) <-> 2 acetyl-CoA(4-) | intracellular | 2.3.1.16, 2.3.1.9 | OCAR_4107 or OCAR_4991 or OCAR_5222 or OCAR_7442 | -
acetyl-CoA:enzyme N6-(dihydrolipoyl)lysine S-acetyltransferase | dihydrolipoylprotein + acetyl-CoA(4-) <-> CoA + [Dihydrolipoyllysine-residue acetyltransferase] S-acetyldihydrolipoyllysine | intracellular | 2.3.1.12 | OCAR_6284 or OCAR_4585 or OCAR_6281 or OCAR_6285 or OCAR_6286 or OCAR_7092 | -
R03270 | H(+) + [Dihydrolipoyllysine-residue acetyltransferase] S-acetyldihydrolipoyllysine + Thiamine diphosphate <-> 2-Hydroxyethyl-ThPP + Enzyme N6-(lipoyl)lysine | intracellular | 1.2.4.1 | OCAR_6285 or OCAR_6286 or OCAR_7092 or OCAR_4585 or OCAR_6281 or OCAR_6284 | -
pyruvate:thiamin diphosphate acetaldehydetransferase (decarboxylating) | H(+) + H(+) + pyruvate + Thiamine diphosphate <-> CO(2) + 2-Hydroxyethyl-ThPP | intracellular | 1.2.4.1, 2.2.1.6, 4.1.1.1 | OCAR_6285 or OCAR_6286 or OCAR_7092 or OCAR_5290 or OCAR_5291 or OCAR_4585 or OCAR_6281 or OCAR_6284 or MetaCyc_GJPZ_1747_MONOMER or MetaCyc_GJPZ_1748_MONOMER | -
ATP:oxaloacetate carboxy-lyase (transphosphorylating;phosphoenolpyruvate-forming) | CO(2) + ADP + phosphoenolpyruvate <-> ATP + oxaloacetate | intracellular | 4.1.1.49 | OCAR_7573 or OCAR_5313 or MetaCyc_GJPZ_570_MONOMER | -
(S)-malate:NAD+ oxidoreductase | H(+) + NADH(2-) + oxaloacetate <-> NAD(+) + (S)-malate | intracellular | 1.1.1.299, 1.1.1.37, 1.1.1.38 | OCAR_4581 or MetaCyc_GJPZ_3361_MONOMER | -
(S)-malate hydro-lyase (fumarate-forming) | H2O + fumarate(2-) <-> (S)-malate | intracellular | 4.2.1.2 | OCAR_5274 or OCAR_5410 or MetaCyc_GJPZ_2570_MONOMER or MetaCyc_GJPZ_2698_MONOMER | -
(S)-Malate:NADP+ oxidoreductase(oxaloacetate-decarboxylating) | CO(2) + pyruvate + NADPH <-> NADP(+) + (S)-malate | intracellular | 1.1.1.38, 1.1.1.39, 1.1.1.40, 4.1.1.3 | OCAR_6333 or MetaCyc_GJPZ_589_MONOMER | -
acetyl-CoA:glyoxylate C-acetyltransferase (thioester-hydrolysing, carboxymethyl-forming) | H2O + acetyl-CoA(4-) + glyoxylate <-> H(+) + CoA + (S)-malate | intracellular | 2.3.3.9, 4.1.3.2 | OCAR_7393 or MetaCyc_GJPZ_729_MONOMER | -
(S)-malate:NAD+ oxidoreductase (decarboxylating) | NAD(+) + (S)-malate <-> NADH(2-) + CO(2) + pyruvate | intracellular | 1.1.1.38, 1.1.1.39, 1.1.1.40, 4.1.1.3 | OCAR_6333 or MetaCyc_GJPZ_589_MONOMER | -
phosphate:oxaloacetate carboxy-lyase (adding phosphate;phosphoenolpyruvate-forming) | H(+) + oxaloacetate + phosphate <-> CO(2) + H2O + phosphoenolpyruvate | intracellular | 4.1.1.31 | OCAR_5313 or OCAR_7573 | -
pyruvate:ferredoxin 2-oxidoreductase (CoA-acetylating) | H(+) + CO(2) + reduced ferredoxin + acetyl-CoA(4-) <-> CoA + oxidized ferredoxin + pyruvate | intracellular | 1.2.7.-, 1.2.7.1 | OCAR_4585 or OCAR_6281 or OCAR_6284 or OCAR_6285 or OCAR_6286 or OCAR_7092 | -
ATP:pyruvate 2-O-phosphotransferase | pyruvate + ATP <-> H(+) + ADP + phosphoenolpyruvate | intracellular | 2.7.1.40 | OCAR_5083 or OCAR_6558 or OCAR_6346 or MetaCyc_GJPZ_1503_MONOMER or MetaCyc_GJPZ_2880_MONOMER | -
ATP:pyruvate,phosphate phosphotransferase | pyruvate + ATP + phosphate <-> H(+) + diphosphate(3-) + AMP + phosphoenolpyruvate | intracellular | 2.7.9.1 | OCAR_6946 or MetaCyc_GJPZ_1138_MONOMER | -
NTP:pyruvate O2-phosphotransferase | pyruvate + ribonucleoside triphosphate <-> ribonucleoside diphosphate + phosphoenolpyruvate | intracellular | 2.7.1.40 | OCAR_5083 or OCAR_6558 | -
GTP:oxaloacetate carboxy-lyase (adding GTP;phosphoenolpyruvate-forming) | H(+) + oxaloacetate + GTP <-> CO(2) + GDP(2-) + phosphoenolpyruvate | intracellular | 4.1.1.32 | OCAR_5313 or OCAR_7573 | -
ITP:oxaloacetate carboxy-lyase (adding ITP; phosphoenolpyruvate-forming) | H(+) + CO(2) + phosphoenolpyruvate + IDP <-> ITP(3-) + oxaloacetate | intracellular | 4.1.1.32, 4.1.1.49 | OCAR_5313 or OCAR_7573 | -
(S)-Lactate:oxaloacetate oxidoreductase | pyruvate + (S)-malate <-> (S)-lactate + oxaloacetate | intracellular | 1.1.99.7 | OCAR_7167 | -
(S)-Lactate:ferricytochrome-c 2-oxidoreductase | 2 H(+) + pyruvate + 2 ferrocytochrome c <-> (S)-lactate + 2 ferricytochrome c | intracellular | 1.1.2.3 | OCAR_7167 | -
(R)-Lactate:ferricytochrome-c 2-oxidoreductase | 2 H(+) + pyruvate + 2 ferrocytochrome c <-> 2 ferricytochrome c + (R)-lactate | intracellular | 1.1.2.4 | OCAR_5269 | -
(R)-S-Lactoylglutathione hydrolase | H(+) + (R)-lactate + glutathione <-> (R)-S-lactoylglutathionate(1-) + H2O | intracellular | 3.1.2.6 | OCAR_4102 or MetaCyc_GJPZ_408_MONOMER | -
(R)-S-Lactoylglutathione methylglyoxal-lyase (isomerizing) | methylglyoxal + glutathione <-> (R)-S-lactoylglutathionate(1-) | intracellular | 4.4.1.5 | OCAR_6031 | -
(R)-Lactate:NAD+ oxidoreductase | H(+) + NADH(2-) + pyruvate <-> (R)-lactate + NAD(+) | intracellular | 1.1.1.28 | MetaCyc_GJPZ_949_MONOMER | -
(R)-Lactaldehyde:NAD+ 2-oxidoreductase | H2O + NAD(+) + (R)-lactaldehyde <-> 2 H(+) + NADH(2-) + (R)-lactate | intracellular | 1.2.1.21, 1.2.1.23 | - | -
Acetaldehyde:NAD+ oxidoreductase | H2O + acetaldehyde + NAD(+) <-> 2 H(+) + NADH(2-) + acetate | intracellular | 1.17.1.4, 1.2.1.18, 1.2.1.19, 1.2.1.21, 1.2.1.22, 1.2.1.24, 1.2.1.28, 1.2.1.3, 1.2.1.31, 1.2.1.32, 1.2.1.36, 1.2.1.39, 1.2.1.41, 1.2.1.46, 1.2.1.47, 1.2.1.48, 1.2.1.5, 1.2.1.69, 1.2.1.8, 1.5.1.12 | OCAR_5100 | -
ATP:acetate phosphotransferase | acetyl phosphate(2-) + ADP <-> acetate + ATP | intracellular | 2.7.2.1, 2.7.2.15 | OCAR_4865 or MetaCyc_GJPZ_3083_MONOMER | -
ATP:acetate adenylyltransferase | H(+) + acetate + ATP <-> diphosphate(3-) + acetyl AMP | intracellular | 6.2.1.1 | OCAR_4330 | -
acetyl adenylate:CoA acetyltransferase | H(+) + AMP + acetyl-CoA(4-) <-> CoA + acetyl AMP | intracellular | 6.2.1.1 | OCAR_4330 | -
diphosphate:acetate phosphotransferase | acetyl phosphate(2-) + phosphate <-> diphosphate(3-) + acetate | intracellular | 2.7.2.12 | OCAR_4865 | -
Acetaldehyde:NADP+ oxidoreductase | H2O + NADP(+) + acetaldehyde <-> 2 H(+) + acetate + NADPH | intracellular | 1.2.1.3, 1.2.1.4, 1.2.1.5 | OCAR_5100 | -
Acetyl phosphate phosphohydrolase | H2O + acetyl phosphate(2-) <-> H(+) + acetate + phosphate | intracellular | 3.6.1.7 | OCAR_5738 | -
Acetate:CoA ligase (ADP-forming) | CoA + acetate + ATP <-> acetyl-CoA(4-) + ADP + phosphate | intracellular | 6.2.1.13 | OCAR_4330 | -
acetyl-CoA:3-methyl-2-oxobutanoate C-acetyltransferase (thioester-hydrolysing, carboxymethyl-forming) | H2O + acetyl-CoA(4-) + 3-methyl-2-oxobutanoate <-> H(+) + CoA + (2S)-2-isopropylmalate(2-) | intracellular | 2.3.3.13, 4.1.3.12 | OCAR_5296 or OCAR_6516 or MetaCyc_GJPZ_1542_MONOMER or MetaCyc_GJPZ_2679_MONOMER | -
acetyl-CoA:phosphate acetyltransferase | CoA + acetyl phosphate(2-) <-> acetyl-CoA(4-) + phosphate | intracellular | 2.3.1.8 | OCAR_4864 or MetaCyc_GJPZ_1327_MONOMER or MetaCyc_GJPZ_3084_MONOMER | -
Acetyl-CoA:carbon-dioxide ligase (ADP-forming) | H(+) + malonyl-CoA(5-) + ADP + phosphate <-> acetyl-CoA(4-) + ATP + bicarbonate | intracellular | 6.4.1.2 | OCAR_4079 or OCAR_4479 or OCAR_5979 or OCAR_5980 | -
Pyruvate:carbon-dioxide ligase (ADP-forming) | pyruvate + ATP + bicarbonate <-> H(+) + oxaloacetate + ADP + phosphate | intracellular | 6.4.1.1 | MetaCyc_GJPZ_2045_MONOMER | -
(S)-malate:NADP+ oxidoreductase | H(+) + oxaloacetate + NADPH <-> NADP(+) + (S)-malate | intracellular | 1.1.1.299, 1.1.1.82 | OCAR_4581 or MetaCyc_GJPZ_589_MONOMER | -
Acetyl-CoA:formate C-acetyltransferase | CoA + pyruvate <-> acetyl-CoA(4-) + formate | intracellular | 1.97.1.4, 2.3.1.54 | OCAR_4585 or OCAR_6281 or OCAR_6284 or OCAR_6285 or OCAR_6286 or OCAR_7092 | -
acetyl-CoA:2-oxoglutarate C-acetyltransferase (thioester-hydrolysing, carboxymethyl forming) | H2O + 2-oxoglutarate + acetyl-CoA(4-) <-> H(+) + (2R)-homocitrate + CoA | intracellular | 2.3.3.14, 4.1.3.21 | MetaCyc_GJPZ_1542_MONOMER | -
acetaldehyde:NAD+ oxidoreductase (CoA-acetylating) | H(+) + NADH(2-) + acetyl-CoA(4-) <-> CoA + acetaldehyde + NAD(+) | intracellular | 1.2.1.10 | - | -
enzyme N6-(dihydrolipoyl)lysine:NAD+ oxidoreductase | H(+) + NADH(2-) + Enzyme N6-(lipoyl)lysine <-> dihydrolipoylprotein + NAD(+) | intracellular | 1.8.1.4 | OCAR_4585 or OCAR_6281 or OCAR_4582 or OCAR_4583 or OCAR_6284 or OCAR_6285 or OCAR_6286 or OCAR_7092 | -
(S)-Lactate:NAD+ oxidoreductase | H(+) + NADH(2-) + pyruvate <-> (S)-lactate + NAD(+) | intracellular | 1.1.1.27 | OCAR_7167 or MetaCyc_GJPZ_589_MONOMER | -
(S)-lactaldehyde:NAD+ oxidoreductase | H2O + (S)-lactaldehyde + NAD(+) <-> 2 H(+) + NADH(2-) + (S)-lactate | intracellular | 1.2.1.-, 1.2.1.21, 1.2.1.22 | MetaCyc_GJPZ_2964_MONOMER | -
ATP:pyruvate,water phosphotransferase | H2O + pyruvate + ATP <-> 2 H(+) + AMP + phosphoenolpyruvate + phosphate | intracellular | 2.7.9.2 | OCAR_5083 or OCAR_6558 | -
Succinate:ubiquinone oxidoreductase | succinate(2-) + Ubiquinone <-> Ubiquinol + fumarate(2-) | intracellular | 1.3.5.1 | OCAR_4287 or OCAR_4288 or OCAR_4289 or OCAR_4290 | -

Genes: OCAR_5100, OCAR_6285, OCAR_6286, OCAR_7092, OCAR_5290, OCAR_5291, OCAR_4585, OCAR_6281, OCAR_6284, MetaCyc_GJPZ_1747_MONOMER, MetaCyc_GJPZ_1748_MONOMER, OCAR_5083, OCAR_6558, OCAR_6346, MetaCyc_GJPZ_1503_MONOMER, MetaCyc_GJPZ_2880_MONOMER, OCAR_4582, OCAR_4583, OCAR_7573, OCAR_5313, MetaCyc_GJPZ_570_MONOMER, OCAR_5274, OCAR_5410, MetaCyc_GJPZ_2570_MONOMER, MetaCyc_GJPZ_2698_MONOMER, OCAR_4581, MetaCyc_GJPZ_3361_MONOMER, OCAR_4107, OCAR_4991, OCAR_5222, OCAR_7442, OCAR_5296, OCAR_6516, MetaCyc_GJPZ_1542_MONOMER, MetaCyc_GJPZ_2679_MONOMER, OCAR_4864, MetaCyc_GJPZ_1327_MONOMER, MetaCyc_GJPZ_3084_MONOMER, OCAR_4865, MetaCyc_GJPZ_3083_MONOMER, OCAR_6946, MetaCyc_GJPZ_1138_MONOMER, OCAR_6031, OCAR_5269, OCAR_4102, MetaCyc_GJPZ_408_MONOMER, OCAR_6333, MetaCyc_GJPZ_589_MONOMER, OCAR_7393, MetaCyc_GJPZ_729_MONOMER, OCAR_7167, OCAR_4330, OCAR_4079, OCAR_4479, OCAR_5979, OCAR_5980, OCAR_5738, OCAR_4287, OCAR_4288, OCAR_4289, OCAR_4290, MetaCyc_GJPZ_949_MONOMER, MetaCyc_GJPZ_2964_MONOMER, MetaCyc_GJPZ_2045_MONOMER

Subsystem: Pyruvate metabolism